Inositol phosphate metabolism in an organism that the file does not name
Subsystem of halo_keggmodel_30 (Halo-GEM), a genome-scale metabolic model of an organism that the file does not name. It holds 13 reactions and 16 genes.

reaction | equation | compartment | EC | gene rule | PMID
R00705: 3-Oxopropanoate:NAD+ oxidoreductase (decarboxylating, CoA-acetylating) | NAD+ + CoA + 3-Oxopropanoate ⇌ NADH + CO2 + Acetyl-CoA + H+ | system | 1.2.1.18, 1.2.1.27 | g1455 or g1505 or g0884 or g0820 | -
R00706: 3-Oxopropanoate:NADP+ oxidoreductase (decarboxylating, CoA-acetylating) | NADP+ + CoA + 3-Oxopropanoate ⇌ NADPH + CO2 + Acetyl-CoA + H+ | system | 1.2.1.18 | g1455 or g1505 or g0884 or g0820 | -
R01015: D-glyceraldehyde-3-phosphate aldose-ketose-isomerase | D-Glyceraldehyde 3-phosphate ⇌ Glycerone phosphate | system | 5.3.1.1 | g2289 | -
R01185: 1D-myo-inositol 1-phosphate phosphohydrolase | H2O + Inositol 1-phosphate → Orthophosphate + myo-Inositol | system | 3.1.3.25 | g0021 or g2814 or g2617 | -
R01183: myo-Inositol:NAD+ 2-oxidoreductase | NAD+ + myo-Inositol ⇌ NADH + H+ + 2,4,6/3,5-Pentahydroxycyclohexanone | system | 1.1.1.18 | g1514 or g2881 or g1504 | -
R02782: 2,4,6/3,5-Pentahydroxycyclohexanone hydro-lyase | 2,4,6/3,5-Pentahydroxycyclohexanone ⇌ H2O + 3D-3,5/4-Trihydroxycyclohexane-1,2-dione | system | 4.2.1.44 | g1506 | -
R08603: 3D-(3,5/4)-trihydroxycyclohexane-1,2-dione acylhydrolase (decyclizing) | H2O + 3D-3,5/4-Trihydroxycyclohexane-1,2-dione ⇌ 5-Deoxy-D-glucuronate | system | 3.7.1.22 | g1507 | -
R08503: 5-deoxy-D-glucuronate aldose-ketose-isomerase | 5-Deoxy-D-glucuronate ⇌ 2-Deoxy-5-keto-D-gluconic acid | system | 5.3.1.30 | g1515 | -
R05661: ATP:5-dehydro-2-deoxy-D-gluconate 6-phosphotransferase | ATP + 2-Deoxy-5-keto-D-gluconic acid ⇌ ADP + 2-Deoxy-5-keto-D-gluconic acid 6-phosphate | system | 2.7.1.92 | g1508 | -
R09954: scyllo-inositol:NADP+ oxidoreductase | NADP+ + scyllo-Inositol ⇌ NADPH + H+ + 2,4,6/3,5-Pentahydroxycyclohexanone | system | 1.1.1.371, 1.1.1.- | g0623 | -
R01186: 1D-myo-inositol 4-phosphate phosphohydrolase | H2O + myo-Inositol 4-phosphate ⇌ Orthophosphate + myo-Inositol | system | 3.1.3.25 | g0021 or g2814 or g2617 | -
R01187: 1D-myo-inositol 3-phosphate phosphohydrolase | H2O + 1D-myo-Inositol 3-phosphate ⇌ Orthophosphate + myo-Inositol | system | 3.1.3.25 | g0021 or g2814 or g2617 | -
R09951: 1D-chiro-inositol:NAD+ oxidoreductase | NAD+ + 1D-chiro-Inositol ⇌ NADH + H+ + 1-Keto-D-chiro-inositol | system | 1.1.1.369 | g1514 or g2881 or g1504 | -

Genes: g1455, g1505, g0884, g0820, g2289, g1514, g2881, g1504, g0021, g2814, g2617, g1506, g1508, g1515, g1507, g0623